output_orthofinder_from_CFT073 (PaulineGHG/aucomana): thiamine formation from pyrithiamine and oxythiamine (yeast)
Organism: an organism or community that the file does not name
3 reactions and 4 genes.

- 4-amino-2-methyl-5-(phosphooxymethyl)pyrimidine + ATP -> 4-amino-2-methyl-5-(diphosphooxymethyl)pyrimidine + ADP in the cytosol. Phosphomethylpyrimidine kinase, encoded by SF2165.
- 4-methyl-5-(2-phosphooxyethyl)thiazole + 4-amino-2-methyl-5-(diphosphooxymethyl)pyrimidine + H+ -> thiamine phosphate + diphosphate in the cytosol. Thiamine-phosphate pyrophosphorylase, encoded by SF4065.
- ATP + 5-(2-hydroxyethyl)-4-methylthiazole -> H+ + ADP + 4-methyl-5-(2-phosphooxyethyl)thiazole in the cytosol. Hydroxyethylthiazole kinase, encoded by (SF2166) or (SF0361).